Synechocystis sp. PCC 6803_GCF_001318385.1.seed (wupeng1998/PEAR): superpathway of chorismate metabolism
Organism: Synechocystis sp. PCC 6803
4 reactions and 3 genes.
The model file names no subsystems; reactions are grouped by the subsystem or pathway that their identifiers have in BiGG, VMH, KEGG or MetaCyc, so a group may be only a fragment of its pathway.

1. 1,4-dihydroxy-2-naphthoate octaprenyltransferase, EC 2.5.1.74
   1-4-Dihydroxy-2-naphthoate + Farnesylfarnesylgeraniol -> CO2 + PPi + 2-Demethylmenaquinol 8  (cytosol)
   Genes: WP_010872655.1

2. S-adenosylmethione:2-demthylmenaquinole methyltransferase (menaquinone 8), EC 2.1.1.163
   S-Adenosyl-L-methionine + 2-Demethylmenaquinol 8 <-> S-Adenosyl-homocysteine + H+ + Menaquinol 8  (cytosol)
   Genes: WP_010871463.1

3. GTP 7,8-8,9-dihydrolase, EC 3.5.4.16
   H2O + GTP -> Formate + H+ + 7,8-Dihydroneopterin 3'-triphosphate  (cytosol)
   Genes: WP_010873633.1

4. 5-demethylubiquinone-8 methyltransferase, EC 2.1.1.64
   S-Adenosyl-L-methionine + 2-Octaprenyl-3-methyl-5-hydroxy-6-methoxy-1,4-benzoquinone -> S-Adenosyl-homocysteine + H+ + Ubiquinol-8  (cytosol)

Genes: WP_010872655.1, WP_010873633.1, WP_010871463.1